One subsystem of blankName (saracardoso/Metabolic_Models), a genome-scale metabolic model of Homo sapiens: 49 reactions and 16 genes.

reaction | equation | compartment | EC | gene rule | PMID
MAR08275 | LacCer pool + UDP-N-acetylglucosamine → H+ + lc3Cer + UDP | Golgi apparatus | 2.4.1.206 | B3GNT5 | -
MAR08276 | lc3Cer + UDP-galactose → H+ + lc4Cer + UDP | Golgi apparatus | 2.4.1.- | B3GALT5 | - Closed in the default model.
MAR08262 | GDP-L-fucose + lc4Cer → GDP + H+ + type I H glycolipid | Golgi apparatus | 2.4.1.69 | FUT1 or FUT2 | - Closed in the default model.
MAR08263 | type I H glycolipid + UDP-N-acetyl-D-galactosamine → H+ + type I A glycolipid + UDP | Golgi apparatus | - | ABO | - Closed in the default model.
MAR08264 | GDP-L-fucose + type I A glycolipid → fucacgalfucgalacglcgalgluside heparan sulfate + GDP + H+ | Golgi apparatus | 2.4.1.65 | FUT5 or FUT6 or FUT3 | - Closed in the default model.
MAR08267 | type I H glycolipid + UDP-galactose → H+ + type I B glycolipid + UDP | Golgi apparatus | 2.4.1.40 | ABO | - Closed in the default model.
MAR08268 | GDP-L-fucose + type I B glycolipid → fucgalfucgalacglcgalgluside heparan sulfate + GDP + H+ | Golgi apparatus | 2.4.1.65 | FUT5 or FUT6 or FUT3 | - Closed in the default model.
MAR08271 | GDP-L-fucose + type I H glycolipid → GDP + glycolipid + H+ | Golgi apparatus | 2.4.1.65 | FUT5 or FUT6 or FUT3 | - Closed in the default model.
Fucosyltransferase 3 (Galactoside 3 (4)-L-Fucosyltransferase, Lewis Blood Group Included) 1 | GDP-L-fucose + type I H glycolipid → GDP + H+ + Leb Glycolipid | Golgi apparatus | 2.4.1.65 | FUT3 | 12424536, 12493760, 1977660 Closed in the default model.
MAR08318 | CMP-N-acetylneuraminate + lc4Cer → acngalacglcgalgluside heparan sulfate + CMP + H+ | Golgi apparatus | 2.4.99.6 | ST3GAL4 or ST3GAL3 | - Closed in the default model.
MAR08319 | acngalacglcgalgluside heparan sulfate + GDP-L-fucose → GDP + H+ + IV3Neu5Ac,III4Fuc-Lc4Cer | Golgi apparatus | - | FUT3 | - Closed in the default model.
MAR08277 | lc3Cer + UDP-galactose → H+ + lactoneotetraosylceramide + UDP | Golgi apparatus | 2.4.1.- | B3GNT3 | -
MAR08278 | lactoneotetraosylceramide + UDP-N-acetylglucosamine → H+ + nLc5Cer + UDP | Golgi apparatus | 2.4.1.- | B3GNT2 | -
MAR08279 | nLc5Cer [Golgi apparatus] + UDP-galactose [Golgi apparatus] → H+ [Golgi apparatus] + nLc6Cer [cytosol] + UDP [Golgi apparatus] | several | 2.4.1.- | B3GNT3 | -
UDP-GlcNac:Betagal Beta-1, 3-N-Acetylglucosaminyltransferase 3, Golgi Apparatus | nLc5Cer + UDP-galactose → H+ + nLc6Cer + UDP | Golgi apparatus | - | B3GNT3 | 10072769
MAR08291 | GDP-L-fucose + nLc6Cer → GDP + H+ + VI2Fuc-nLc6 | Golgi apparatus | 2.4.1.69 | FUT1 or FUT2 | -
MAR08292 | UDP-N-acetyl-D-galactosamine + VI2Fuc-nLc6 → acgalfucgalacglcgal14acglcgalgluside heparan sulfate + H+ + UDP | Golgi apparatus | 2.4.1.40 | ABO | -
MAR08293 | acgalfucgalacglcgal14acglcgalgluside heparan sulfate + UDP-galactose → galacgalfucgalacglcgal14acglcgalgluside heparan sulfate + H+ + UDP | Golgi apparatus | 2.4.1.- | B3GNT3 | -
MAR08294 | galacgalfucgalacglcgal14acglcgalgluside heparan sulfate + GDP-L-fucose → fucgalacgalfucgalacglcgal14acglcgalgluside heparan sulfate + GDP + H+ | Golgi apparatus | 2.4.1.69 | FUT1 or FUT2 | -
MAR08295 | fucgalacgalfucgalacglcgal14acglcgalgluside heparan sulfate + UDP-N-acetyl-D-galactosamine → H+ + type IIIAb + UDP | Golgi apparatus | 2.4.1.40 | ABO | -
MAR08298 | UDP-galactose + VI2Fuc-nLc6 → galfucgalacglcgal14acglcgalgluside heparan sulfate + H+ + UDP | Golgi apparatus | 2.4.1.40 | ABO | - Closed in the default model.
MAR08330 | GDP-L-fucose + VI2Fuc-nLc6 → fucfucgalacglcgal14acglcgalgluside heparan sulfate + GDP + H+ | Golgi apparatus | 2.4.1.- | FUT9 | - Closed in the default model.
MAR08331 | fucfucgalacglcgal14acglcgalgluside heparan sulfate + GDP-L-fucose → fucfucfucgalacglcgal14acglcgalgluside heparan sulfate + GDP + H+ | Golgi apparatus | 2.4.1.- | FUT9 | - Closed in the default model.
MAR08305 | nLc6Cer + UDP-N-acetylglucosamine → H+ + nLc7Cer + UDP | Golgi apparatus | - | B3GNT2 | -
MAR08306 | nLc7Cer + UDP-galactose → H+ + nLc8Cer + UDP | Golgi apparatus | 2.4.1.- | B3GNT3 | -
MAR08307 | GDP-L-fucose + nLc8Cer → fucgalacglc13galacglcgal14acglcgalgluside heparan sulfate + GDP + H+ | Golgi apparatus | 2.4.1.- | FUT9 | -
MAR08308 | fucgalacglc13galacglcgal14acglcgalgluside heparan sulfate + GDP-L-fucose → fucfucgalacglc13galacglcgal14acglcgalgluside heparan sulfate + GDP + H+ | Golgi apparatus | 2.4.1.- | FUT9 | -
MAR08309 | fucfucgalacglc13galacglcgal14acglcgalgluside heparan sulfate + GDP-L-fucose → fucfucfucgalacglc13galacglcgal14acglcgalgluside heparan sulfate + GDP + H+ | Golgi apparatus | 2.4.1.- | FUT9 | -
MAR08316 | nLc6Cer + UDP-N-acetylglucosamine → G00077 + H+ + UDP | Golgi apparatus | 2.4.1.150 | GCNT2 | -
MAR08317 | G00077 [Golgi apparatus] + UDP-galactose [Golgi apparatus] → H+ [cytosol] + iso-nLc8Cer [cytosol] + UDP [Golgi apparatus] | several | 2.4.1.- | B3GNT3 | -
UDP-GlcNac:Betagal Beta-1, 3-N-Acetylglucosaminyltransferase 3, Golgi Apparatus | G00077 + UDP-galactose → H+ + UDP + I-Antigen | Golgi apparatus | - | B3GNT3 | 10072769
Galactoside 2-Alpha-L-Fucosyltransferase 1 | 2 GDP-L-fucose + I-Antigen → fucfucgalacglcgalacglcgal14acglcgalgluside heparan sulfate + 2 GDP + 2 H+ | Golgi apparatus | 2.4.1.69 | FUT1 | 2118655
MAR08302 | fucfucgalacglcgalacglcgal14acglcgalgluside heparan sulfate + 2 UDP-galactose → galgalfucfucgalacglcgalacglcgal14acglcgalgluside heparan sulfate + 2 H+ + 2 UDP | Golgi apparatus | 2.4.1.40 | ABO | -
MAR08332 | GDP-L-fucose + nLc6Cer → GDP + H+ + V3Fuc-nLc6Cer | Golgi apparatus | 2.4.1.- | FUT9 | - Closed in the default model.
MAR08333 | GDP-L-fucose + V3Fuc-nLc6Cer → fucfuc132galacglcgal14acglcgalgluside heparan sulfate + GDP + H+ | Golgi apparatus | 2.4.1.- | FUT9 | - Closed in the default model.
MAR08334 | GDP-L-fucose + nLc6Cer → GDP + H+ + III3Fuc-nLc6Cer | Golgi apparatus | 2.4.1.- | FUT9 | - Closed in the default model.
MAR08337 | CMP-N-acetylneuraminate + nLc6Cer → CMP + H+ + VI3NeuAc-nLc6Cer | Golgi apparatus | 2.4.99.10 | ST3GAL6 | - Closed in the default model.
MAR08280 | GDP-L-fucose + lactoneotetraosylceramide → GDP + H+ + type II H glycolipid | Golgi apparatus | 2.4.1.69 | FUT1 or FUT2 | -
MAR08281 | type II H glycolipid + UDP-galactose → galfuc12gal14acglcgalgluside heparan sulfate + H+ + UDP | Golgi apparatus | 2.4.1.40 | ABO | - Closed in the default model.
MAR08284 | type II H glycolipid + UDP-N-acetyl-D-galactosamine → acgalfuc12gal14acglcgalgluside heparan sulfate + H+ + UDP | Golgi apparatus | 2.4.1.40 | ABO | -
MAR08285 | acgalfuc12gal14acglcgalgluside heparan sulfate + UDP-galactose → galacgalfuc12gal14acglcgalgluside heparan sulfate + H+ + UDP | Golgi apparatus | 2.4.1.- | B3GNT3 | -
MAR08286 | galacgalfuc12gal14acglcgalgluside heparan sulfate + GDP-L-fucose → GDP + H+ + type III H glycolipid | Golgi apparatus | 2.4.1.69 | FUT1 or FUT2 | -
MAR08288 | type III H glycolipid + UDP-N-acetyl-D-galactosamine → H+ + type III A glycolipid + UDP | Golgi apparatus | 2.4.1.40 | ABO | -
MAR08287 | GDP-L-fucose + type II H glycolipid → GDP + glycolipid + H+ | Golgi apparatus | 2.4.1.- | FUT9 | - Closed in the default model.
Alpha- (1, 3)-Fucosyltransferase | GDP-L-fucose + type II H glycolipid → GDP + H+ + Ley Glycolipid | Golgi apparatus | 2.4.1.152 | FUT9 | 10386598 Closed in the default model.
MAR08322 | GDP-L-fucose + lactoneotetraosylceramide → GDP + H+ + lacto-N-fucopentaosyl-III-ceramide | Golgi apparatus | 2.4.1.- | FUT9 | - Closed in the default model.
MAR08325 | CMP-N-acetylneuraminate + lactoneotetraosylceramide → CMP + H+ + sialyl-3-paragloboside | Golgi apparatus | 2.4.99.10 | ST3GAL6 | - Closed in the default model.
MAR08326 | GDP-L-fucose + sialyl-3-paragloboside → GDP + H+ + IV3NeuAc,III3Fuc-nLc4Cer | Golgi apparatus | 2.4.1.- | FUT9 | - Closed in the default model.
MAR08327 | CMP-N-acetylneuraminate + sialyl-3-paragloboside → 3,8-LD1 + CMP + H+ | Golgi apparatus | 2.4.99.- | ST8SIA5 | - Closed in the default model.

Genes: FUT1, FUT2, ABO, FUT5, FUT6, FUT3, B3GNT5, B3GALT5, B3GNT3, B3GNT2, FUT9, GCNT2, ST3GAL4, ST3GAL3, ST3GAL6, ST8SIA5

Subsystem: Blood group biosynthesis